Cellulosilyticum lentocellum DSM 5427 (cgj-tang/MAMBO_MCMC_run): Amino Acid Metabolism
Organism: Cellulosilyticum lentocellum DSM 5427
3 reactions and 6 genes.
The model file names no subsystems; reactions are grouped by the subsystem or pathway that their identifiers have in BiGG, VMH, KEGG or MetaCyc, so a group may be only a fragment of its pathway.

- (S)-2-Acetolactate + Thiamine diphosphate <-> Hydroxy ethyl Thiamin diphosphate + pyruvate in the cytosol. 2-Acetolactate pyruvate-lyase (carboxylating) (EC 2.2.1.6), encoded by (g.2732.peg.1712 [g52] or g.2732.peg.1374 [g51]) and g.2732.peg.1869 [g53].
- Glyceraldehyde 3-phosphate + L-glutamine + D-ribulose 5-phosphate(2-) -> L-glutamate(1-) + 3 H2O + H+ + phosphate + Pyridoxal 5'-phosphate in the cytosol. Pyridoxine biosynthesis glutamine amidotransferase (EC 2.4.2.-), encoded by g.2732.peg.3625 [g522] or g.2732.peg.3725 [g523].
- N(2)-acetyl-L-ornithine + L-glutamate(1-) <-> N-acetyl-L-glutamate(2-) + Ornithine in the cytosol. ornithine transacetylase (EC 2.3.1.35), encoded by g.2732.peg.1636 [g50].

Genes: g.2732.peg.1712, g.2732.peg.1374, g.2732.peg.1869, g.2732.peg.1636, g.2732.peg.3625, g.2732.peg.3725